Cholesterol biosynthesis 2 in Homo sapiens
Subsystem of blankName (saracardoso/Metabolic_Models), a genome-scale metabolic model of Homo sapiens. It holds 4 reactions and 3 genes.

1. MAR01533, EC 1.3.1.72
   5alpha-cholesta-7,24-dien-3beta-ol + H+ + NADPH -> lathosterol + NADP+  (cytosol)
   Genes: DHCR24
   Evidence: PMID 7946524 Closed in the default model.

2. MAR01557, EC 1.14.21.6
   H+ + lathosterol + NADH + O2 -> 2 H2O + NAD+ + provitamin D3  (cytosol)
   Genes: SC5D
   Evidence: PMID 11731337, 7946524

3. MAR01565, EC 1.3.1.21
   H+ + NADPH + provitamin D3 -> cholesterol + NADP+  (cytosol)
   Genes: DHCR7
   Evidence: PMID 15670717, 7946524, 9465114

4. MAR01558, EC 1.14.21.6
   H+ + lathosterol + NADPH + O2 -> 2 H2O + NADP+ + provitamin D3  (cytosol)
   Genes: SC5D
   Evidence: PMID 11731337, 7946524

Genes: DHCR24, SC5D, DHCR7